One subsystem of AGORA2 Enterobacter mori 800721 17, a genome-scale metabolic model of Enterobacter mori 800721 17, version 2.01: 26 reactions and 23 genes.

reaction | equation | compartment | EC | gene rule | PMID
2-Hydroxy-3-keto-5-methylthiopentenyl-1-phosphate isomerase | 2-Hydroxy-3-keto-5-methylthiopentenyl-1-phosphate => 2,3-diketo-5-methylthio-1-phosphopentane | cytosol | 5.3.2.5 | CA284_RS09540 | -
Acireductone Synthase (Homo Sapiens) | 2,3-diketo-5-methylthio-1-phosphopentane + H2O => 1,2-Dihydroxy-5-(Methylthio)Pent-1-En-3-One + H+ + phosphate | cytosol | - | CA284_RS09540 | -
Acireductone Dixoygenase 1 (Homo Sapiens) | 1,2-Dihydroxy-5-(Methylthio)Pent-1-En-3-One + O2 => 2-keto-4-methylthiobutyrate + Formate + H+ | cytosol | - | CA284_RS09535 | -
2-keto-4-methylthiobutyrate transamination | 2-keto-4-methylthiobutyrate + L-glutamate => 2-Oxoglutarate + L-methionine | cytosol | 2.6.1.5, 2.6.1.57 | CA284_RS09550 | -
Methionine Adenosyltransferase | ATP + H2O + L-methionine => S-Adenosyl-L-methionine + phosphate + Diphosphate | cytosol | 2.5.1.6 | CA284_RS17535 | -
Methyltransferase | 5 Methyltetrahydropteroyltri L glutamate + S-Adenosyl-L-homocysteine + H+ <=> S-Adenosyl-L-methionine + Tetrahydropteroyltri L glutamate | cytosol | 2.1.1.- | CA284_RS09280 or CA284_RS04480 | -
homocysteine S-methyltransferase | S-Adenosyl-L-methionine + L-homocysteine => S-Adenosyl-L-homocysteine + H+ + L-methionine | cytosol | 2.1.1.10 | CA284_RS03220 | -
S-adenosylhomocysteine nucleosidase reversible | S-Adenosyl-L-homocysteine + H2O <=> Adenine + S-Ribosyl-L-homocysteine | cytosol | 3.2.2.9 | CA284_RS11980 and CA284_RS11980 | -
S-ribosylhomocysteine cleavage enzyme | S-Ribosyl-L-homocysteine => 4,5-dihydroxy-2,3-pentanedione + L-homocysteine | cytosol | 4.4.1.21 | CA284_RS23160 | -
Cystathionine Beta-Synthase | L-homocysteine + L-serine => L-cystathionine + H2O | cytosol | 4.2.1.22 | CA284_RS16260 | -
Cystathionine G-Lyase | L-cystathionine + H2O => 2-Oxobutanoate + L-cysteine + Ammonium | cytosol | 4.4.1.1 | CA284_RS16255 | -
O-succinylhomoserine lyase (elimination), reversible | H2O + O-Succinyl-L-homoserine <=> 2-Oxobutanoate + H+ + Ammonium + Succinate | cytosol | 4.2.99.9 | CA284_RS13225 or CA284_RS13220 | -
O-succinylhomoserine lyase reversible | L-cysteine + O-Succinyl-L-homoserine <=> L-cystathionine + H+ + Succinate | cytosol | 4.2.99.9 | CA284_RS13220 or CA284_RS13225 | -
cystathionine b-lyase | L-cystathionine + H2O => L-homocysteine + Ammonium + Pyruvate | cytosol | 4.4.1.8 | CA284_RS15170 | -
Homocysteine Methyltransferase | L-homocysteine + S-Methyl-L-methionine => H+ + 2 L-methionine | cytosol | 2.1.1.10 | CA284_RS03220 | -
L-methionine-S-oxide reductase, reversible | L-Methionine Sulfoxide + Reduced thioredoxin <=> H2O + L-methionine + Oxidized thioredoxin | cytosol | 1.8.4.13, 1.8.4.14 | CA284_RS15940 | -
5-MethyltetrahydrofolateL-homocysteine S-methyltransferase | 5-Methyltetrahydrofolate + L-homocysteine <=> H+ + L-methionine + 5,6,7,8-Tetrahydrofolate | cytosol | 2.1.1.13 | CA284_RS07665 | -
cysteine synthase (Thiosulfate) | O-Acetyl-L-serine + Reduced thioredoxin + thiosulfate(2-) <=> Acetate + L-cysteine + H+ + Sulfite + Oxidized thioredoxin | cytosol | 2.5.1.47 | CA284_RS01305 | -
Cysteine Desulfhydrase | L-cysteine + H2O => Hydrogen sulfide + Ammonium + Pyruvate | cytosol | 4.4.1.1 | CA284_RS16255 or CA284_RS15170 | -
cysteine synthase | O-Acetyl-L-serine + Hydrogen sulfide => Acetate + L-cysteine + H+ | cytosol | 2.5.1.47 | CA284_RS01305 or CA284_RS01270 | -
O-Acetyl-L-homoserine succinate-lyase (adding cysteine) | O-Acetyl-L-homoserine + L-cysteine => Acetate + L-cystathionine + H+ | cytosol | 2.5.1.48 | CA284_RS13220 or CA284_RS13225 | -
5 methyltetrahydropteroyltriglutamate homocysteine S methyltransferase | 5 Methyltetrahydropteroyltri L glutamate + L-homocysteine => L-methionine + Tetrahydropteroyltri L glutamate | cytosol | 2.1.1.14 | CA284_RS04480 or CA284_RS09280 | -
homoserine O-succinyltransferase | L-homoserine + Succinyl-CoA => CoA + O-Succinyl-L-homoserine | cytosol | 2.3.1.46 | CA284_RS07640 | -
RE3009C | Phosphoadenosine phosphosulfate + Reduced thioredoxin => 2 H+ + adenosine 3,5-bismonophosphate(4-) + Sulfite + Oxidized thioredoxin | cytosol | - | unknown gene and CA284_RS22760 | -
Serine acetyltransferase (EC 2.3.1.30) | Acetyl-CoA + L-serine => O-Acetyl-L-serine + CoA | cytosol | 2.3.1.30 | CA284_RS04720 | -
L-Serine Ammonia-Lyase Ec:4.3.1.17 | L-serine => Ammonium + Pyruvate | cytosol | 4.3.1.17 | (CA284_RS22625 or CA284_RS04175) and (CA284_RS04175 or CA284_RS22625) | -

Genes: CA284_RS09280, CA284_RS04480, CA284_RS11980, CA284_RS16255, CA284_RS15170, CA284_RS01305, CA284_RS01270, CA284_RS16260, CA284_RS09535, CA284_RS09540, CA284_RS03220, CA284_RS07640, CA284_RS17535, CA284_RS13220, CA284_RS13225, CA284_RS15940, CA284_RS07665, CA284_RS22760, CA284_RS23160, CA284_RS04720, CA284_RS09550, CA284_RS22625, CA284_RS04175

Subsystem: Methionine and cysteine metabolism